16bestgem Ectocarpus sp7: palmitoyl ethanolamide biosynthesis
Organism: Ectocarpus
5 reactions and 53 genes.

1. RXN-20516
   an N-palmitoyl-phosphatidylethanolamine + H2O → palmitoyl ethanolamide + a phosphatidate + H+  (cytosol)
   Genes: Ec_08_003110_1

2. 3-glycerophosphate acyltransferase (RXN-20564)
   palmitoyl-CoA + sn-glycerol 3-phosphate → 1-palmitoyl-sn-glycerol 3-phosphate + coenzyme A  (cytosol)
   Genes: (Ec_12_001230_1) or (Ec_02_001440_1) or (Ec_14_004300_2 and Ec_08_004330_2 and Ec_01_008050_3 and Ec_26_002570_3 and Ec_10_004510_2 and Ec_26_003750_2 and Ec_20_004310_3 and Ec_04_001000_2) or (Ec_24_002440_1) or (Ec_01_003960_1) or (Ec_13_002920_2) or (Ec_14_004300_2 and Ec_08_004330_2 and Ec_12_003130_2 and Ec_01_008050_3 and Ec_26_002570_3 and Ec_10_004510_2 and Ec_26_003750_2 and Ec_28_003560_2 and Ec_20_004310_3 and Ec_01_002830_1 and Ec_04_001000_2 and Ec_04_001090_4) or (Ec_12_003130_2 and Ec_01_002830_1 and Ec_28_003560_2 and Ec_04_001090_4) or (Ec_25_000120_1)

3. 1-acylglycerol-3-phosphate O-acyltransferase (RXN-20565)
   an acyl-CoA + 1-palmitoyl-sn-glycerol 3-phosphate → a 1-palmitoyl-2-acyl-sn-glycerol 3-phosphate + coenzyme A  (cytosol)
   Genes: (Ec_02_006160_1) or (Ec_19_002900_1) or (Ec_21_003240_1) or (Ec_04_002700_1) or (Ec_17_001090_1) or (Ec_26_001280_1) or (Ec_24_003010_1) or (Ec_21_003120_1) or (Ec_02_000920_1) or (Ec_07_005470_1) or (Ec_02_002040_1) or (Ec_26_004980_1) or (Ec_12_004670_1) or (Ec_06_003760_1) or (Ec_27_004770_3 and Ec_27_004770_1) or (Ec_16_005200_1 and Ec_00_000830_1) or (Ec_19_002890_1 and Ec_19_002900_1) or (Ec_07_005470_1 and Ec_02_000920_1)

4. RXN-20566
   a 1-palmitoyl-2-acyl-sn-glycerol 3-phosphate + H2O → a 1-palmitoyl-2-acyl-sn-glycerol + phosphate  (cytosol)
   Genes: (Ec_16_002210_1) or (Ec_16_001320_1 and Ec_16_001320_2) or (Ec_11_005480_1) or (Ec_12_008890_2 and Ec_12_008890_1) or (Ec_07_006860_1) or (Ec_12_003140_1 and Ec_12_003140_2) or (Ec_04_001210_1) or (Ec_12_008890_1 and Ec_12_008890_2 and Ec_16_001320_1 and Ec_16_001320_2)

5. diacylglycerol cholinephosphotransferase (RXN-20567)
   CDP-choline + a 1-palmitoyl-2-acyl-sn-glycerol → a 1-palmitoyl-2-acyl-sn-glycero-3-phosphocholine + CMP + H+  (cytosol)
   Genes: (Ec_05_001740_1) or (Ec_14_003790_1) or (Ec_24_001810_1) or (Ec_25_002990_2) or (Ec_01_005380_1)